One subsystem of Path2Models BMID000000142582, a genome-scale metabolic model of Bartonella quintana RM-11: 22 reactions and 19 genes.
The model assigns no subsystems; reactions are grouped by the KEGG pathway of their KEGG reaction, so a group may be only a fragment of its pathway. Arrows are two-way because the pipeline did not curate directions.

1. oxalosuccinate carboxy-lyase (2-oxoglutarate-forming), EC 1.1.1.41, 1.1.1.42, 4.1.1.-
   H(+) + oxalatosuccinate(3-) <-> CO(2) + 2-oxoglutarate  (intracellular)
   Genes: RM11_0739

2. R00621, EC 1.2.4.2
   2 H(+) + 2-oxoglutarate + Thiamine diphosphate <-> CO(2) + 3-Carboxy-1-hydroxypropyl-ThPP  (intracellular)
   Genes: RM11_1237 or RM11_0478 or RM11_1235 or RM11_1236

3. R03316, EC 1.2.4.2
   [Dihydrolipoyllysine-residue succinyltransferase] S-succinyldihydrolipoyllysine + Thiamine diphosphate <-> 3-Carboxy-1-hydroxypropyl-ThPP + Enzyme N6-(lipoyl)lysine  (intracellular)
   Genes: RM11_1237 or RM11_0478 or RM11_1235 or RM11_1236

4. R03270, EC 1.2.4.1
   H(+) + [Dihydrolipoyllysine-residue acetyltransferase] S-acetyldihydrolipoyllysine + Thiamine diphosphate <-> 2-Hydroxyethyl-ThPP + Enzyme N6-(lipoyl)lysine  (intracellular)
   Genes: RM11_0475 or RM11_0476 or RM11_0477 or RM11_0478 or RM11_1235

5. pyruvate:thiamin diphosphate acetaldehydetransferase (decarboxylating), EC 1.2.4.1, 2.2.1.6, 4.1.1.1
   H(+) + H(+) + pyruvate + Thiamine diphosphate <-> CO(2) + 2-Hydroxyethyl-ThPP  (intracellular)
   Genes: RM11_0475 or RM11_0476 or RM11_0816 or RM11_0477 or RM11_0478 or RM11_1235

6. pyruvate:ferredoxin 2-oxidoreductase (CoA-acetylating), EC 1.2.7.-, 1.2.7.1
   H(+) + CO(2) + reduced ferredoxin + acetyl-CoA(4-) <-> CoA + oxidized ferredoxin + pyruvate  (intracellular)
   Genes: RM11_0475 or RM11_0476 or RM11_0477 or RM11_0478 or RM11_1235

7. 2-oxoglutarate:ferredoxin oxidoreductase (decarboxylating), EC 1.2.7.3
   2 H(+) + CO(2) + 2 reduced ferredoxin + succinyl-CoA(5-) <-> CoA + 2 oxidized ferredoxin + 2-oxoglutarate  (intracellular)
   Genes: RM11_0478 or RM11_1235 or RM11_1236 or RM11_1237

8. Isocitrate:NAD+ oxidoreductase (decarboxylating), EC 1.1.1.286, 1.1.1.41
   NAD(+) + isocitrate(3-) <-> NADH(2-) + CO(2) + 2-oxoglutarate  (intracellular)
   Genes: RM11_0739

9. enzyme N6-(dihydrolipoyl)lysine:NAD+ oxidoreductase, EC 1.8.1.4
   H(+) + NADH(2-) + Enzyme N6-(lipoyl)lysine <-> dihydrolipoylprotein + NAD(+)  (intracellular)
   Genes: RM11_0478 or RM11_1235 or RM11_1236 or RM11_1237 or RM11_0475 or RM11_0476 or RM11_0477

10. acetyl-CoA:enzyme N6-(dihydrolipoyl)lysine S-acetyltransferase, EC 2.3.1.12
   dihydrolipoylprotein + acetyl-CoA(4-) <-> CoA + [Dihydrolipoyllysine-residue acetyltransferase] S-acetyldihydrolipoyllysine  (intracellular)
   Genes: RM11_0477 or RM11_0475 or RM11_0476 or RM11_0478 or RM11_1235

11. succinyl-CoA:enzyme N6-(dihydrolipoyl)lysine S-succinyltransferase, EC 2.3.1.61
   dihydrolipoylprotein + succinyl-CoA(5-) <-> CoA + [Dihydrolipoyllysine-residue succinyltransferase] S-succinyldihydrolipoyllysine  (intracellular)
   Genes: RM11_1236 or RM11_0478 or RM11_1235 or RM11_1237

12. (S)-malate:NAD+ oxidoreductase, EC 1.1.1.299, 1.1.1.37, 1.1.1.38
   H(+) + NADH(2-) + oxaloacetate <-> NAD(+) + (S)-malate  (intracellular)
   Genes: RM11_1240

13. (S)-malate hydro-lyase (fumarate-forming), EC 4.2.1.2
   H2O + fumarate(2-) <-> (S)-malate  (intracellular)
   Genes: RM11_0999

14. Isocitrate:NADP+ oxidoreductase, EC 1.1.1.42
   H(+) + oxalatosuccinate(3-) + NADPH <-> NADP(+) + isocitrate(3-)  (intracellular)
   Genes: RM11_0739

15. isocitrate hydro-lyase (cis-aconitate-forming), EC 4.2.1.3
   H2O + cis-aconitate(3-) <-> isocitrate(3-)  (intracellular)
   Genes: RM11_0102

16. citrate hydro-lyase (cis-aconitate-forming), EC 4.2.1.3, 4.2.1.4
   H2O + cis-aconitate(3-) <-> citrate  (intracellular)
   Genes: RM11_0102

17. acetyl-CoA:oxaloacetate C-acetyltransferase (thioester-hydrolysing), EC 2.3.3.1, 2.3.3.3, 4.1.3.7
   H2O + acetyl-CoA(4-) + oxaloacetate <-> H(+) + CoA + citrate  (intracellular)
   Genes: RM11_0648

18. acetyl-CoA:oxaloacetate C-acetyltransferase [(pro-S)-carboxymethyl-forming, ADP-phosphorylating], EC 2.3.3.8, 4.1.3.6
   CoA + citrate + ATP <-> acetyl-CoA(4-) + oxaloacetate + ADP + phosphate  (intracellular)
   Genes: RM11_0648

19. Succinate:CoA ligase (ADP-forming), EC 6.2.1.4, 6.2.1.5
   ADP + phosphate + succinyl-CoA(5-) <-> CoA + succinate(2-) + ATP  (intracellular)
   Genes: RM11_1238 or RM11_1239

20. Succinate:CoA ligase (GDP-forming), EC 6.2.1.4
   H(+) + CoA + succinate(2-) + GTP <-> GDP(2-) + phosphate + succinyl-CoA(5-)  (intracellular)
   Genes: RM11_1238 or RM11_1239

21. Succinate:CoA ligase (IDP-forming), EC 6.2.1.4
   H(+) + phosphate + IDP + succinyl-CoA(5-) <-> CoA + succinate(2-) + ITP(3-)  (intracellular)
   Genes: RM11_1238 or RM11_1239

22. Succinate:ubiquinone oxidoreductase, EC 1.3.5.1
   succinate(2-) + Ubiquinone <-> Ubiquinol + fumarate(2-)  (intracellular)
   Genes: RM11_1168 or RM11_1169 or RM11_1170 or RM11_1171

Subsystem: Citrate cycle (TCA cycle)